1965661.0 (lanl/friendlyNets): Glyoxylate and dicarboxylate metabolism
Organism: Pseudoflavonifractor sp. An85
3 reactions and 5 genes.
The model file names no subsystems; reactions are grouped by the subsystem or pathway that their identifiers have in BiGG, VMH, KEGG or MetaCyc, so a group may be only a fragment of its pathway.

1. (3R)-3-Hydroxybutanoyl-CoA hydro-lyase, EC 4.2.1.55
   (R)-3-Hydroxybutanoyl-CoA <-> Crotonyl-CoA + H2O  (cytosol)
   Genes: WP_087253792.1

2. (R,R)-tartrate hydro-lyase (oxaloacetate-forming), EC 4.2.1.32
   Tartrate -> H2O + Oxaloacetate  (cytosol)
   Genes: WP_087258530.1 or WP_087256374.1

3. 2-Phosphoglycolate phosphohydrolase, EC 3.1.3.18
   2-Phosphoglycolate + H2O -> Glycolate + Phosphate  (cytosol)
   Genes: WP_087258731.1 or WP_087253158.1

Genes: WP_087253792.1, WP_087258530.1, WP_087256374.1, WP_087258731.1, WP_087253158.1